Nucleotides in an organism or community that the file does not name
Subsystem of SRR9274671.asm1 (Gibbons-Lab/2021_microbiome_course_data), a genome-scale metabolic model of an organism or community that the file does not name. It holds 3 reactions and 1 gene.
The model file names no subsystems; reactions are grouped by the subsystem or pathway that their identifiers have in BiGG, VMH, KEGG or MetaCyc, so a group may be only a fragment of its pathway.

- DAMP + DATP <=> 2 DADP in the cytosol. Adenylate kinase (d form), encoded by k141_4_29.
- CMP + CTP <=> 2 CDP in the cytosol. Adenylate kinase, encoded by k141_4_29.
- CTP + DCMP <=> CDP + DCDP in the cytosol. Adenylate kinase, encoded by k141_4_29.